# Valine, leucine and isoleucine degradation - Haemophilus influenzae 723
KEGG pathway hix00280
Organism: Haemophilus influenzae 723 (Prokaryotes > Bacteria > other Gammaproteobacteria > Haemophilus)
Projected from a reference pathway through KEGG orthologs, so not all of it need apply to this organism.
Class: Metabolism > Amino acid metabolism

Reactions
* L-Leucine <=> 4-Methyl-2-oxopentanoate. L-Leucine + 2-Oxoglutarate <=> 4-Methyl-2-oxopentanoate + L-Glutamate (R01090, EC 2.6.1.42). Catalysed by branched-chain amino acid aminotransferase: ilvE (NTHI723_00454).
* Enzyme N6-(dihydrolipoyl)lysine => Enzyme N6-(lipoyl)lysine. Enzyme N6-(dihydrolipoyl)lysine + NAD+ <=> Enzyme N6-(lipoyl)lysine + NADH + H+ (R07618, EC 1.8.1.4). Catalysed by dihydrolipoyl dehydrogenase: lpdA (NTHI723_00331).
* Acetyl-CoA <=> Acetoacetyl-CoA. 2 Acetyl-CoA <=> CoA + Acetoacetyl-CoA (R00238, EC 2.3.1.9). Catalysed by acetyl-CoA C-acetyltransferase: thlA (NTHI723_00839).
* L-Valine <=> 3-Methyl-2-oxobutanoic acid. L-Valine + 2-Oxoglutarate <=> 3-Methyl-2-oxobutanoic acid + L-Glutamate (R01214, EC 2.6.1.42). Catalysed by branched-chain amino acid aminotransferase: ilvE.
* L-Isoleucine <=> (S)-3-Methyl-2-oxopentanoic acid. L-Isoleucine + 2-Oxoglutarate <=> (S)-3-Methyl-2-oxopentanoic acid + L-Glutamate (R02199, EC 2.6.1.42). Catalysed by branched-chain amino acid aminotransferase: ilvE.
